One subsystem of Solanum_tuberosum_SEED_model (dengxiao01/model_contorl), a genome-scale metabolic model of Solanum tuberosum: 7 reactions and 15 genes.
The model file names no subsystems; reactions are grouped by the subsystem or pathway that their identifiers have in BiGG, VMH, KEGG or MetaCyc, so a group may be only a fragment of its pathway.

reaction | equation | compartment | EC | gene rule | PMID
L-Phenylalanine:2-oxoglutarate aminotransferase | 2-Oxoglutarate + L-Phenylalanine <-> L-Glutamate + Phenylpyruvate | cytosol_0 | 2.6.1.1, 2.6.1.5, 2.6.1.57 | PGSC0003DMT400052597 or PGSC0003DMT400040385 or PGSC0003DMT400028106 or PGSC0003DMT400071776 | -
L-Phenylalanine:2-oxoglutarate aminotransferase | 2-Oxoglutarate + L-Phenylalanine <-> L-Glutamate + Phenylpyruvate | stroma_0 | 2.6.1.1, 2.6.1.5, 2.6.1.57 | PGSC0003DMT400052597 or PGSC0003DMT400040385 or PGSC0003DMT400028106 or PGSC0003DMT400071776 | -
L-Phenylalanine:2-oxoglutarate aminotransferase | 2-Oxoglutarate + L-Phenylalanine <-> L-Glutamate + Phenylpyruvate | mitochondria_0 | 2.6.1.1, 2.6.1.5, 2.6.1.57 | PGSC0003DMT400052597 or PGSC0003DMT400040385 or PGSC0003DMT400028106 or PGSC0003DMT400071776 | -
L-Phenylalanine:2-oxoglutarate aminotransferase | 2-Oxoglutarate + L-Phenylalanine <-> L-Glutamate + Phenylpyruvate | peroxisome_0 | 2.6.1.1, 2.6.1.5, 2.6.1.57 | PGSC0003DMT400052597 or PGSC0003DMT400040385 or PGSC0003DMT400028106 or PGSC0003DMT400071776 | -
L phenylalanine ammonia lyase trans cinnamate forming | L-Phenylalanine -> NH3 + (E)-Cinnamate | cytosol_0 | 4.3.1.24, 4.3.1.25, 4.3.1.5 | PGSC0003DMT400049886 or PGSC0003DMT400055531 or PGSC0003DMT400080765 or PGSC0003DMT400055488 or PGSC0003DMT400055489 or PGSC0003DMT400060308 or PGSC0003DMT400014003 | -
trans-Cinnamate,NADPH:oxygen oxidoreductase (2-hydroxylating) | NADPH + O2 + H+ + (E)-Cinnamate -> H2O + NADP + trans-2-Hydroxycinnamate | cytosol_0 | 1.14.13.14 | unknown gene | -
S-Adenosyl-L-methionine:caffeoyl-CoA 3-O-methyltransferase | S-Adenosyl-L-methionine + Caffeoyl-CoA <-> S-Adenosyl-homocysteine + H+ + Feruloyl-CoA | cytosol_0 | 2.1.1.104 | PGSC0003DMT400077475 or PGSC0003DMT400015899 or PGSC0003DMT400016512 or PGSC0003DMT400066585 | -

Subsystem: Phenylalanine metabolism